Organism: Homo sapiens
Category: Metabolic

## Reactions and transport
1. NADH + Dihydroxyacetone phosphate + Hydrogen Ion => NAD + Glycerol 3-phosphate; catalysed by Glycerol-3-phosphate dehydrogenase [NAD(+)], cytoplasmic (GPD1)
2. Osbondoyl-CoA + Glycerol 3-phosphate => Coenzyme A + LPA(22:5(4Z,7Z,10Z,13Z,16Z)/0:0); catalysed by Glycerol-3-phosphate acyltransferase 1, mitochondrial (GPAM)
3. Tetracosanoyl-CoA + LPA(22:5(4Z,7Z,10Z,13Z,16Z)/0:0) => Coenzyme A + PA(22:5(4Z,7Z,10Z,13Z,16Z)/24:0); catalysed by 1-acyl-sn-glycerol-3-phosphate acyltransferase alpha (AGPAT1)
4. Water + PA(22:5(4Z,7Z,10Z,13Z,16Z)/24:0) => DG(22:5(4Z,7Z,10Z,13Z,16Z)/24:0/0:0) + Phosphate; catalysed by Phosphatidate phosphatase LPIN1 (LPIN1)
5. DG(22:5(4Z,7Z,10Z,13Z,16Z)/24:0/0:0) + Stearidonoyl-CoA => Coenzyme A + TG(22:5(4Z,7Z,10Z,13Z,16Z)/24:0/18:4(6Z,9Z,12Z,15Z)); catalysed by Diacylglycerol O-acyltransferase 1 (DGAT1)

## Linked pathways
Glycolysis via Dihydroxyacetone phosphate

## Proteins
Glycerol-3-phosphate acyltransferase 1, mitochondrial (GPAM, Q9HCL2); Glycerol-3-phosphate dehydrogenase [NAD(+)], cytoplasmic (GPD1, P21695); 1-acyl-sn-glycerol-3-phosphate acyltransferase alpha (AGPAT1, Q99943); Diacylglycerol O-acyltransferase 1 (DGAT1, O75907); Phosphatidate phosphatase LPIN1 (LPIN1, Q14693)

## Metabolites
Coenzyme A; DG(22:5(4Z,7Z,10Z,13Z,16Z)/24:0/0:0); Dihydroxyacetone phosphate; Glycerol 3-phosphate; Hydrogen Ion; LPA(22:5(4Z,7Z,10Z,13Z,16Z)/0:0); NAD; NADH; Osbondoyl-CoA; PA(22:5(4Z,7Z,10Z,13Z,16Z)/24:0); Phosphate; Stearidonoyl-CoA; TG(22:5(4Z,7Z,10Z,13Z,16Z)/24:0/18:4(6Z,9Z,12Z,15Z)); Tetracosanoyl-CoA; Water

## Description
A triglyceride (TG, triacylglycerol, TAG, or triacylglyceride) is an ester derived from glycerol and three fatty acids. Triglycerides are the main constituents of body fat in humans and other animals, as well as vegetable fat. They are also present in the blood to enable the bidirectional transference of adipose fat and blood glucose from the liver, and are a major component of human skin oils. (Wikipedia) De novo biosynthesis of triglycerides is also known as the phosphatidic acid pathway, and it is mainly associated with the liver and adipose tissue. All membrane-localized enzymes are coloured dark green in the image. First, dihydroxyacetone phosphate (or glycerone phosphate) from glycolysis is used by the cytosolic enzyme glycerol-3-phosphate dehydrogenase [NAD(+)] to synthesize sn-glycerol 3-phosphate. Second, the mitochondrial outer membrane enzyme glycerol-3-phosphate acyltransferase esterifies an acyl-group to the sn-1 position of sn-glycerol 3-phosphate to form 1-acyl-sn-glycerol 3-phosphate (lysophosphatidic acid or LPA). The next three steps are localized to the endoplasmic reticulum membrane. The enzyme 1-acyl-sn-glycerol-3-phosphate acyltransferase converts LPA into phosphatidic acid (1,2-diacyl-sn-glycerol 3-phosphate) by esterifying an acyl-group to the sn-2 position of the glycerol backbone. Next, magnesium-dependent phosphatidate phosphatase catalyzes the conversion of phosphatidic acid into diacylglycerol. Last, the enzyme diacylglycerol O-acyltransferase synthesizes triacylglycerol from diacylglycerol and a fatty acyl-CoA.

## References
PMID 18238778, PMID 21873652, PMID 16214399, PMID 8944226, PMID 24549054, PMID 7772607, PMID 14702039, PMID 17974005

Pathway: De Novo Triacylglycerol Biosynthesis TG(22:5(4Z,7Z,10Z,13Z,16Z)/24:0/18:4(6Z,9Z,12Z,15Z)) (SMP0025480, PW026355)